Steroid biosynthesis in Tetrapisispora blattae (strain ATCC 34711 / CBS 6284 / DSM 70876 / NBRC 10599 / NRRL Y-10934 / UCD 77-7)
Subsystem of Path2Models BMID000000142127, a genome-scale metabolic model of Tetrapisispora blattae (strain ATCC 34711 / CBS 6284 / DSM 70876 / NBRC 10599 / NRRL Y-10934 / UCD 77-7). It holds 23 reactions and 16 genes.
The model assigns no subsystems; reactions are grouped by the KEGG pathway of their KEGG reaction, so a group may be only a fragment of its pathway. Arrows are two-way because the pipeline did not curate directions.

1. R07486 (MNXR17337_i), EC 1.14.21.6, 1.3.3.-
   2 H(+) + 5-dehydroavenasterol ⇌ avenasterol  (intracellular)
   Genes: ERG3 [TBLA_0D02520]

2. 5alpha-cholest-7-en-3beta-ol, NADH:oxygen 5-oxidoreductase (MNXR15305_i), EC 1.14.21.6
   2 H2O + cholesta-5,7-dien-3beta-ol + NAD(+) ⇌ H(+) + NADH(2-) + dioxygen + 5alpha-cholest-7-en-3beta-ol  (intracellular)
   Genes: ERG3 [TBLA_0D02520]

3. 5alpha-cholest-7-en-3beta-ol, NADPH:oxygen 5-oxidoreductase (MNXR3339_i), EC 1.14.21.6, 1.3.3.2
   2 H2O + NADP(+) + cholesta-5,7-dien-3beta-ol ⇌ H(+) + dioxygen + NADPH + 5alpha-cholest-7-en-3beta-ol  (intracellular)
   Genes: ERG3 [TBLA_0D02520]

4. sterol,NADPH:oxygen oxidoreductase (14-methyl cleaving) (MNXR33163_i), EC 1.14.13.70
   4 H2O + formate + 3 NADP(+) + 4α-methyl-5α-ergosta-8,14,24(28)-trien-3β-ol ⇌ 2 H(+) + obtusifoliol + 3 dioxygen + 3 NADPH  (intracellular)
   Genes: ERG11 [TBLA_0E02810]

5. R07509 (MNXR60427_i), EC 1.14.13.72
   4 H2O + 4α-carboxy-4β-methyl-5α-cholesta-8,24-dien-3β-ol + 3 NADP(+) ⇌ 2 H(+) + 3 dioxygen + 3 NADPH + 14-demethyllanosterol  (intracellular)
   Genes: ERG25 [TBLA_0D02010]

6. 4,4-dimethyl-5a-cholesta-8,24-dien-3b-ol:NADP+ D14-oxidoreductase (MNXR1000_i), EC 1.3.1.70
   H(+) + 4,4-dimethyl-5alpha-cholesta-8,14,24-trien-3beta-ol + NADPH ⇌ NADP(+) + 14-demethyllanosterol  (intracellular)
   Genes: ERG24 [TBLA_0B08330]

7. ergosterol:NADP+ Delta24(24(1))-oxidoreductase (MNXR1022_i), EC 1.3.1.71
   H(+) + ergosta-5,7,22,24(28)-tetraen-3beta-ol + NADPH ⇌ NADP(+) + ergosterol  (intracellular)
   Genes: ERG4 [TBLA_0C04060]

8. R07506 (MNXR60426_i)
   H(+) + ergosta-5,7,22,24(28)-tetraen-3beta-ol + NADPH ⇌ NADP(+) + ergosta-5,7,24(28)-trien-3beta-ol  (intracellular)
   Genes: ERG5 [TBLA_0H02650]

9. 5alpha-cholest-7-en-3beta-ol, NAD(P)H:oxygen 5-oxidoreductase (MNXR60425_i), EC 1.14.21.6
   H(+) + ergosta-5,7,24(28)-trien-3beta-ol + NADPH ⇌ NADP(+) + episterol  (intracellular)
   Genes: ERG3 [TBLA_0D02520]

10. R07497 (MNXR55133_i)
   fecosterol ⇌ episterol  (intracellular)
   Genes: ERG2 [TBLA_0A06760]

11. R07491 (MNXR60422_i), EC 1.14.21.6
   episterol ⇌ ergosta-5,7,24(28)-trien-3beta-ol  (intracellular)
   Genes: ERG3 [TBLA_0D02520]

12. R07483 (MNXR34688_i), EC 1.3.1.70
   H(+) + NADPH + 4α-methyl-5α-ergosta-8,14,24(28)-trien-3β-ol ⇌ NADP(+) + 4α-methyl-5α-ergosta-8,24-dien-3β-ol  (intracellular)
   Genes: ERG24 [TBLA_0B08330]

13. R07494 (MNXR60423_i), EC 1.1.1.170
   CO(2) + 3-dehydro-4-methylzymosterol + NADPH ⇌ 4α-carboxy-4β-methyl-5α-cholesta-8,24-dien-3β-ol + NADP(+)  (intracellular)
   Genes: ERG26 [TBLA_0E01630]

14. Lanosterol,NADPH:oxygen oxidoreductase (14-methyl cleaving) (MNXR3255_i), EC 1.14.13.70
   2 H(+) + 3 dioxygen + lanosterol + 3 NADPH ⇌ 4,4-dimethyl-5alpha-cholesta-8,14,24-trien-3beta-ol + 4 H2O + formate + 3 NADP(+)  (intracellular)
   Genes: ERG11 [TBLA_0E02810]

15. 4alpha-methylzymosterol:NADP+ 3-oxidoreductase (MNXR56252_i), EC 1.1.1.270
   H(+) + 3-dehydro-4-methylzymosterol + NADPH ⇌ 4alpha-methylzymosterol + NADP(+)  (intracellular)
   Genes: ERG27 [TBLA_0D04010]

16. presqualene-diphosphate diphosphate-lyase (reducing, squalene-forming) (MNXR8602_i), EC 1.3.1.-, 1.3.1.96, 2.5.1.21
   H(+) + presqualene diphosphate + NADPH ⇌ diphosphate(3-) + squalene + NADP(+)  (intracellular)
   Genes: ERG9 [TBLA_0D03330]

17. squalene,NADPH:oxygen oxidoreductase (2,3-epoxidizing) (MNXR4898_i), EC 1.14.13.132, 1.14.99.7
   H(+) + squalene + dioxygen + NADPH ⇌ (S)-2,3-epoxysqualene + H2O + NADP(+)  (intracellular)
   Genes: TBLA0C05980 [TBLA_0C05980]

18. (S)-2,3-Epoxysqualene mutase (cyclizing, lanosterol-forming) (MNXR3256_i), EC 5.4.99.7
   (S)-2,3-epoxysqualene ⇌ lanosterol  (intracellular)
   Genes: ERG7 [TBLA_0A03120]

19. farnesyl-diphosphate:farnesyl-diphosphate farnesyltransferase (MNXR59177_i), EC 2.5.1.-, 2.5.1.103, 2.5.1.21, 2.5.1.96
   2 Farnesyl diphosphate ⇌ diphosphate(3-) + presqualene diphosphate  (intracellular)
   Genes: ERG9 [TBLA_0D03330]

20. R07481 (MNXR17333_i), EC 2.1.1.41
   H(+) + S-adenosyl-L-homocysteine + 24-methylenecycloartanol ⇌ cycloartenol + S-adenosyl-L-methionine  (intracellular)
   Genes: ERG6 [TBLA_0D01630]

21. S-Adenosyl-L-methionine:zymosterol C-methyltransferase (MNXR55901_i), EC 2.1.1.41
   H(+) + fecosterol + S-adenosyl-L-homocysteine ⇌ S-adenosyl-L-methionine + zymosterol  (intracellular)
   Genes: ERG6 [TBLA_0D01630]

22. cholesterol ester acylhydrolase (MNXR5711_i), EC 3.1.1.13
   H2O + cholesterol ester ⇌ cholesterol + fatty acid anion  (intracellular)
   Genes: TGL4 [TBLA_0A09160] or TBLA0I01620 [TBLA_0I01620]

23. Acyl-CoA:cholesterol O-acyltransferase (MNXR5661_i), EC 2.3.1.26
   cholesterol + acyl-CoA ⇌ CoA + cholesterol ester  (intracellular)
   Genes: ARE2 [TBLA_0F04000]

Genes: ERG3, ERG4, ERG5, ERG2, ERG11, ERG24, ERG6, ERG7, ERG26, ERG25, ERG27, TGL4, TBLA0I01620, ARE2, ERG9, TBLA0C05980